Nicotinate and nicotinamide metabolism in an organism or community that the file does not name
Subsystem of bin90.mdl (vicru93/Community-scale-metabolic-modelling-in-AD), a genome-scale metabolic model of an organism or community that the file does not name. It holds 15 reactions and 22 genes.
The model file names no subsystems; reactions are grouped by the subsystem or pathway that their identifiers have in BiGG, VMH, KEGG or MetaCyc, so a group may be only a fragment of its pathway.

reaction | equation | compartment | EC | gene rule | PMID
rxn00076_c0: NAD+ phosphohydrolase | H2O + NAD -> AMP + 2 H+ + Nicotinamide ribonucleotide | cytosol | 3.6.1.9, 3.6.1.22 | bin90.fa_assembly.RAST.CDS.603 and bin90.fa_assembly.RAST.CDS.603_mRNA | -
rxn01670_c0: Nicotinamide ribonucleotide phosphohydrolase | H2O + Nicotinamide ribonucleotide -> Phosphate + N-Ribosylnicotinamide | cytosol | 3.1.3.5 | bin90.fa_assembly.RAST.CDS.2225 and bin90.fa_assembly.RAST.CDS.2225_mRNA and bin90.fa_assembly.RAST.CDS.2089 and bin90.fa_assembly.RAST.CDS.2089_mRNA | -
rxn01646_c0: N-Ribosylnicotinamide:orthophosphate ribosyltransferase | Phosphate + N-Ribosylnicotinamide <-> H+ + Nicotinamide + Ribose 1-phosphate | cytosol | 2.4.2.1 | bin90.fa_assembly.RAST.CDS.134 or bin90.fa_assembly.RAST.CDS.134 | -
rxn01647_c0: Nicotinate D-ribonucleoside:orthophosphate ribosyltransferase | Phosphate + Nicotinate D-ribonucleoside <-> H+ + Niacin + Ribose 1-phosphate | cytosol | 2.4.2.1 | bin90.fa_assembly.RAST.CDS.134 | -
rxn08981_c0: nicotinic acid mononucleotide pyrophosphorylase | H2O + ATP + PRPP + Niacin -> ADP + Phosphate + PPi + H+ + Nicotinate ribonucleotide | cytosol | 6.3.4.21, 2.4.2.11 | - | -
rxn02400_c0: Nicotinate D-ribonucleotide phosphohydrolase | H2O + Nicotinate ribonucleotide -> Phosphate + Nicotinate D-ribonucleoside | cytosol | 3.1.3.5 | (bin90.fa_assembly.RAST.CDS.2225 and bin90.fa_assembly.RAST.CDS.2225_mRNA and bin90.fa_assembly.RAST.CDS.2089 and bin90.fa_assembly.RAST.CDS.2089_mRNA) or (bin90.fa_assembly.RAST.CDS.206_mRNA and bin90.fa_assembly.RAST.CDS.206) | -
rxn01669_c0: Nicotinamide-D-ribonucleotide amidohydrolase | H2O + Nicotinamide ribonucleotide <-> NH3 + Nicotinate ribonucleotide | cytosol | 3.5.1.42 | bin90.fa_assembly.RAST.CDS.605 and bin90.fa_assembly.RAST.CDS.605_mRNA | -
rxn02155_c0: ATP:nicotinamide-nucleotide adenylyltransferase | ATP + Nicotinate ribonucleotide <-> PPi + Deamido-NAD | cytosol | 2.7.7.1, 2.7.7.18 | bin90.fa_assembly.RAST.CDS.1259 and bin90.fa_assembly.RAST.CDS.1259_mRNA | -
rxn00190_c0: Deamido-NAD+:L-glutamine amido-ligase (AMP-forming) | H2O + ATP + L-Glutamine + Deamido-NAD -> NAD + PPi + AMP + L-Glutamate + 2 H+ | cytosol | 6.3.5.1 | bin90.fa_assembly.RAST.CDS.1478 | -
rxn00138_c0: deamido-NAD+:ammonia ligase (AMP-forming) | ATP + NH3 + Deamido-NAD -> NAD + PPi + AMP + 2 H+ | cytosol | 6.3.1.5, 6.3.5.1 | bin90.fa_assembly.RAST.CDS.1478 | -
rxn00105_c0: ATP:nicotinamide-nucleotide adenylyltransferase | ATP + Nicotinamide ribonucleotide -> NAD + PPi | cytosol | 2.7.7.1, 2.7.7.18 | bin90.fa_assembly.RAST.CDS.1259 and bin90.fa_assembly.RAST.CDS.1259_mRNA | -
rxn00077_c0: ATP:NAD+ 2'-phosphotransferase | ATP + NAD <-> NADP + ADP + H+ | cytosol | 2.7.1.23 | bin90.fa_assembly.RAST.CDS.1829 and bin90.fa_assembly.RAST.CDS.1829_mRNA | -
rxn00338_c0: L-aspartate:oxygen oxidoreductase | O2 + L-Aspartate -> H2O2 + H+ + Iminoaspartate | cytosol | 1.4.3.16 | bin90.fa_assembly.RAST.CDS.1820_mRNA and bin90.fa_assembly.RAST.CDS.1820 | -
rxn02988_c0: glycerone phosphate:iminosuccinate alkyltransferase (cyclizing) | Glycerone-phosphate + Iminoaspartate -> 2 H2O + Phosphate + Quinolinate | cytosol | 2.5.1.72 | bin90.fa_assembly.RAST.CDS.2227 and bin90.fa_assembly.RAST.CDS.2227_mRNA | -
rxn02402_c0: Nicotinate-nucleotide:pyrophosphate phosphoribosyltransferase (carboxylating) | H+ + PRPP + Quinolinate -> CO2 + PPi + Nicotinate ribonucleotide | cytosol | 2.4.2.19 | bin90.fa_assembly.RAST.CDS.768 and bin90.fa_assembly.RAST.CDS.768_mRNA | -